One subsystem of Gut microbiome atlas model msp_0789, a genome-scale metabolic model of Prevotella sp. CAG:1185 (metagenomic species pangenome msp_0789): 3 reactions.
The model file names no subsystems; reactions are grouped by the subsystem or pathway that their identifiers have in BiGG, VMH, KEGG or MetaCyc, so a group may be only a fragment of its pathway.

1. L-Glutamate racemase, EC 5.1.1.3
   L-Glutamate <-> D-Glutamate  (cytosol)

2. UDP-N-acetylmuramoyl-L-alanine:D-glutamate ligase(ADP-forming), EC 6.3.2.9
   ATP + D-Glutamate + UDP-N-acetylmuramoyl-L-alanine -> ADP + Phosphate + H+ + UDP-N-acetylmuramoyl-L-alanyl-D-glutamate  (cytosol)

3. UDP-N-acetylmuramate:L-alanine ligase (ADP-forming), EC 6.3.2.8
   ATP + L-Alanine + UDP-MurNAc -> ADP + Phosphate + H+ + UDP-N-acetylmuramoyl-L-alanine  (cytosol)

Subsystem: D-Glutamine and D-glutamate metabolism